One subsystem of GCA_003697165.2 (dienerlab/2026_strain_course), a genome-scale metabolic model of an organism or community that the file does not name: 76 reactions and 14 genes.

1. 6-Carboxyhexanoyl-CoA:L-alanine C-carboxyhexanoyltransferase (decarboxylating), EC 2.3.1.47
   H+ + L-Alanine + Pimeloyl-CoA -> CO2 + CoA + 8-Amino-7-oxononanoate  (cytosol)
   Genes: CP033092_2_3084 or CP033092_2_732 or CP033092_2_87

2. Dodecanoyl-[acyl-carrier protein]:malonyl-CoA C-acyltransferase(decarboxylating, oxoacyl- and enoyl-reducing), EC 2.3.1.85, 2.3.1.86
   H+ + NADH + (2E)-Dodecenoyl-[acp] -> NAD + Dodecanoyl-ACP  (cytosol)
   Genes: CP033092_2_2089 or CP033092_2_2184 or CP033092_2_2491 or CP033092_2_3733 or CP033092_2_735

3. dodecanoyl-[acyl-carrier-protein]:malonyl-[acyl-carrier-protein] C-acyltransferase (decarboxylating), EC 2.3.1.179, 2.3.1.41
   H+ + Dodecanoyl-ACP + Malonyl-acyl-carrierprotein- -> CO2 + 3-oxotetradecanoyl-acp + ACP  (cytosol)
   Genes: CP033092_2_1518 or CP033092_2_2089 or CP033092_2_2184 or CP033092_2_2788 or CP033092_2_2792 or CP033092_2_3733 or CP033092_2_735

4. (3R)-3-Hydroxytetradecanoyl-[acyl-carrier-protein]:NADP+ oxidoreductase, EC 2.3.1.85, 2.3.1.86
   NADP + HMA <-> H+ + NADPH + 3-oxotetradecanoyl-acp  (cytosol)
   Genes: CP033092_2_2089 or CP033092_2_2184 or CP033092_2_2790 or CP033092_2_3733 or CP033092_2_735

5. (3R)-3-Hydroxybutanoyl-[acyl-carrier-protein] hydro-lyase, EC 4.2.1.59
   (R)-3-Hydroxybutanoyl-[acyl-carrier protein] -> H2O + But-2-enoyl-[acyl-carrier protein]  (cytosol)
   Genes: CP033092_2_2912 or CP033092_2_3589

6. Butyryl-[acyl-carrier protein]:malonyl-CoA C-acyltransferase(decarboxylating, oxoacyl- and enoyl-reducing), EC 2.3.1.85, 2.3.1.86
   H+ + NADH + But-2-enoyl-[acyl-carrier protein] -> NAD + Butyryl-ACP  (cytosol)
   Genes: CP033092_2_2089 or CP033092_2_2184 or CP033092_2_2491 or CP033092_2_3733 or CP033092_2_735

7. butyryl-[acyl-carrier protein]:malonyl-[acyl-carrier-protein] C-acyltransferase (decarboxylating), EC 2.3.1.179, 2.3.1.41
   H+ + Butyryl-ACP + Malonyl-acyl-carrierprotein- -> CO2 + 3-Oxohexanoyl-[acp] + ACP  (cytosol)
   Genes: CP033092_2_1518 or CP033092_2_2089 or CP033092_2_2184 or CP033092_2_2788 or CP033092_2_2792 or CP033092_2_3733 or CP033092_2_735

8. (3R)-3-Hydroxyhexanoyl-[acyl-carrier-protein]:NADP+ oxidoreductase, EC 2.3.1.85, 2.3.1.86
   NADP + D-3-Hydroxyhexanoyl-[acp] <-> H+ + NADPH + 3-Oxohexanoyl-[acp]  (cytosol)
   Genes: CP033092_2_2089 or CP033092_2_2184 or CP033092_2_2790 or CP033092_2_3733 or CP033092_2_735

9. 3-hydroxyacyl-[acyl-carrier-protein] dehydratase (n-C4:0), EC 4.2.1.59
   (R)-3-Hydroxyacyl-[acyl-carrier protein] <-> H2O + But-2-enoyl-[acyl-carrier protein]  (cytosol)
   Genes: CP033092_2_2912 or CP033092_2_3589

10. (3R)-3-Hydroxybutanoyl-[acyl-carrier-protein] hydro-lyase, EC 2.3.1.85, 2.3.1.86
   D-3-Hydroxyhexanoyl-[acp] <-> H2O + (2E)-Hexenoyl-[acp]  (cytosol)
   Genes: CP033092_2_2089 or CP033092_2_2184 or CP033092_2_2912 or CP033092_2_3589 or CP033092_2_3733 or CP033092_2_735

11. Hexanoyl-[acyl-carrier protein]:malonyl-CoA C-acyltransferase(decarboxylating, oxoacyl- and enoyl-reducing), EC 2.3.1.85, 2.3.1.86
   H+ + NADH + (2E)-Hexenoyl-[acp] -> NAD + Hexanoyl-ACP  (cytosol)
   Genes: CP033092_2_2089 or CP033092_2_2184 or CP033092_2_2491 or CP033092_2_3733 or CP033092_2_735

12. hexanoyl-[acyl-carrier protein]:malonyl-[acyl-carrier-protein] C-acyltransferase (decarboxylating), EC 2.3.1.179, 2.3.1.41
   H+ + Hexanoyl-ACP + Malonyl-acyl-carrierprotein- -> CO2 + 3-oxooctanoyl-acp + ACP  (cytosol)
   Genes: CP033092_2_1518 or CP033092_2_2089 or CP033092_2_2184 or CP033092_2_2788 or CP033092_2_2792 or CP033092_2_3733 or CP033092_2_735

13. (3R)-3-Hydroxyoctanoyl-[acyl-carrier-protein]:NADP+ oxidoreductase, EC 2.3.1.85, 2.3.1.86
   NADP + (R)-3-Hydroxyoctanoyl-[acyl-carrier protein] <-> H+ + NADPH + 3-oxooctanoyl-acp  (cytosol)
   Genes: CP033092_2_2089 or CP033092_2_2184 or CP033092_2_2790 or CP033092_2_3733 or CP033092_2_735

14. (3R)-3-Hydroxypalmitoyl-[acyl-carrier-protein] hydro-lyase, EC 2.3.1.85, 2.3.1.86
   R-3-hydroxypalmitoyl-acyl-carrierprotein- <-> H2O + (2E)-Hexadecenoyl-[acp]  (cytosol)
   Genes: CP033092_2_2089 or CP033092_2_2184 or CP033092_2_2912 or CP033092_2_3589 or CP033092_2_3733 or CP033092_2_735

15. Hexadecanoyl-[acyl-carrier protein]:malonyl-CoA C-acyltransferase(decarboxylating, oxoacyl- and enoyl-reducing), EC 2.3.1.85, 2.3.1.86
   H+ + NADH + (2E)-Hexadecenoyl-[acp] -> NAD + hexadecanoyl-acp  (cytosol)
   Genes: CP033092_2_2089 or CP033092_2_2184 or CP033092_2_2491 or CP033092_2_3733 or CP033092_2_735

16. trans hexadecenoyl-[acp] reductase, EC 1.3.1.9
   H+ + NADH + (2E)-Hexadecenoyl-[acp] -> NAD + Palmitoyl-ACP  (cytosol)
   Genes: CP033092_2_2491

17. 3-oxoacyl-[acyl-carrier-protein] synthase (n-C18:0), EC 2.3.1.179, 2.3.1.41
   H+ + Malonyl-acyl-carrierprotein- + Palmitoyl-ACP -> CO2 + ACP + 3-Oxooctadecanoyl-[acyl-carrier protein]  (cytosol)
   Genes: CP033092_2_1518 or CP033092_2_2788

18. 3-oxoacyl-[acyl-carrier-protein] reductase (n-C18:0), EC 1.1.1.100
   H+ + NADPH + 3-Oxooctadecanoyl-[acyl-carrier protein] <-> NADP + R-3-Hydroxyoctadecanoyl-acyl-carrierprotein-  (cytosol)
   Genes: CP033092_2_2790

19. 3-hydroxyacyl-[acyl-carrier-protein] dehydratase (n-C18:0), EC 4.2.1.59
   R-3-Hydroxyoctadecanoyl-acyl-carrierprotein- -> H2O + trans-octadec-2-enoyl-[acyl-carrier protein]  (cytosol)
   Genes: CP033092_2_2912 or CP033092_2_3589

20. (3R)-3-Hydroxybutanoyl-[acyl-carrier-protein] hydro-lyase, EC 2.3.1.85, 2.3.1.86
   (R)-3-Hydroxyoctanoyl-[acyl-carrier protein] -> H2O + (2E)-Octenoyl-[acp]  (cytosol)
   Genes: CP033092_2_2089 or CP033092_2_2184 or CP033092_2_2912 or CP033092_2_3589 or CP033092_2_3733 or CP033092_2_735

21. Octanoyl-[acyl-carrier protein]:malonyl-CoA C-acyltransferase(decarboxylating, oxoacyl- and enoyl-reducing), EC 2.3.1.85, 2.3.1.86
   H+ + NADH + (2E)-Octenoyl-[acp] -> NAD + Octanoyl-ACP  (cytosol)
   Genes: CP033092_2_2089 or CP033092_2_2184 or CP033092_2_2491 or CP033092_2_3733 or CP033092_2_735

22. Octanoyl-[acyl-carrier protein]:malonyl-[acyl-carrier-protein] C-acyltransferase (decarboxylating), EC 2.3.1.179, 2.3.1.41
   H+ + Octanoyl-ACP + Malonyl-acyl-carrierprotein- -> CO2 + 3-oxodecanoyl-acp + ACP  (cytosol)
   Genes: CP033092_2_1518 or CP033092_2_2089 or CP033092_2_2184 or CP033092_2_2788 or CP033092_2_2792 or CP033092_2_3733 or CP033092_2_735

23. (3R)-3-Hydroxydecanoyl-[acyl-carrier-protein]:NADP+ oxidoreductase, EC 2.3.1.85, 2.3.1.86
   H+ + NADPH + 3-oxodecanoyl-acp -> NADP + (R)-3-Hydroxydecanoyl-[acyl-carrier protein]  (cytosol)
   Genes: CP033092_2_2089 or CP033092_2_2184 or CP033092_2_2790 or CP033092_2_3733 or CP033092_2_735

24. (3R)-3-Hydroxybutanoyl-[acyl-carrier-protein] hydro-lyase, EC 2.3.1.85, 2.3.1.86
   (R)-3-Hydroxydecanoyl-[acyl-carrier protein] <-> H2O + (2E)-Decenoyl-[acp]  (cytosol)
   Genes: CP033092_2_2089 or CP033092_2_2184 or CP033092_2_2912 or CP033092_2_3589 or CP033092_2_3733 or CP033092_2_735

25. Decanoyl-[acyl-carrier protein]:malonyl-CoA C-acyltransferase(decarboxylating, oxoacyl- and enoyl-reducing), EC 2.3.1.85, 2.3.1.86
   H+ + NADH + (2E)-Decenoyl-[acp] -> NAD + Decanoyl-ACP  (cytosol)
   Genes: CP033092_2_2089 or CP033092_2_2184 or CP033092_2_2491 or CP033092_2_3733 or CP033092_2_735

26. Decanoyl-[acyl-carrier protein]:malonyl-[acyl-carrier-protein] C-acyltransferase (decarboxylating), EC 2.3.1.179, 2.3.1.41
   H+ + Decanoyl-ACP + Malonyl-acyl-carrierprotein- -> CO2 + 3-oxododecanoyl-acp + ACP  (cytosol)
   Genes: CP033092_2_1518 or CP033092_2_2089 or CP033092_2_2184 or CP033092_2_2788 or CP033092_2_2792 or CP033092_2_3733 or CP033092_2_735

27. (3R)-3-Hydroxydodecanoyl-[acyl-carrier-protein]:NADP+ oxidoreductase, EC 2.3.1.85, 2.3.1.86
   NADP + D-3-Hydroxydodecanoyl-[acp] <-> H+ + NADPH + 3-oxododecanoyl-acp  (cytosol)
   Genes: CP033092_2_2089 or CP033092_2_2184 or CP033092_2_2790 or CP033092_2_3733 or CP033092_2_735

28. (3R)-3-Hydroxypalmitoyl-[acyl-carrier-protein] hydro-lyase, EC 2.3.1.85, 2.3.1.86
   HMA <-> H2O + (2E)-Tetradecenoyl-[acp]  (cytosol)
   Genes: CP033092_2_2089 or CP033092_2_2184 or CP033092_2_2912 or CP033092_2_3589 or CP033092_2_3733 or CP033092_2_735

29. Tetradecanoyl-[acyl-carrier protein]:malonyl-CoA C-acyltransferase(decarboxylating, oxoacyl- and enoyl-reducing), EC 2.3.1.85, 2.3.1.86
   H+ + NADH + (2E)-Tetradecenoyl-[acp] -> NAD + Myristoyl-ACP  (cytosol)
   Genes: CP033092_2_2089 or CP033092_2_2184 or CP033092_2_2491 or CP033092_2_3733 or CP033092_2_735

30. Tetradecanoyl-[acyl-carrier protein]:malonyl-[acyl-carrier-protein] C-acyltransferase (decarboxylating), EC 2.3.1.179, 2.3.1.41
   H+ + Myristoyl-ACP + Malonyl-acyl-carrierprotein- -> CO2 + 3-oxohexadecanoyl-acp + ACP  (cytosol)
   Genes: CP033092_2_1518 or CP033092_2_2089 or CP033092_2_2184 or CP033092_2_2788 or CP033092_2_2792 or CP033092_2_3733 or CP033092_2_735

31. (3R)-3-Hydroxypalmitoyl-[acyl-carrier-protein]:NADP+ oxidoreductase, EC 2.3.1.85, 2.3.1.86
   NADP + R-3-hydroxypalmitoyl-acyl-carrierprotein- <-> H+ + NADPH + 3-oxohexadecanoyl-acp  (cytosol)
   Genes: CP033092_2_2089 or CP033092_2_2184 or CP033092_2_2790 or CP033092_2_3733 or CP033092_2_735

32. (3R)-3-Hydroxybutanoyl-[acyl-carrier protein]:NADP+ oxidoreductase, EC 2.3.1.85, 2.3.1.86
   NADP + (R)-3-Hydroxybutanoyl-[acyl-carrier protein] <-> H+ + NADPH + Acetoacetyl-ACP  (cytosol)
   Genes: CP033092_2_2089 or CP033092_2_2184 or CP033092_2_2790 or CP033092_2_3733 or CP033092_2_735

33. Acyl-[acyl-carrier-protein]:malonyl-[acyl-carrier-protein] C-acyltransferase (decarboxylating), EC 2.3.1.179, 2.3.1.41
   H+ + Malonyl-acyl-carrierprotein- + Acetyl-ACP -> CO2 + Acetoacetyl-ACP + ACP  (cytosol)
   Genes: CP033092_2_1518 or CP033092_2_2089 or CP033092_2_2184 or CP033092_2_2788 or CP033092_2_2792 or CP033092_2_3733 or CP033092_2_735

34. 4-methyl-3-oxo-hexanoyl-ACP:NADP+ oxidoreductase, EC 1.1.1.100
   H+ + NADPH + 4-methyl-3-oxo-hexanoyl-ACP <-> NADP + 4-methyl-3-hydroxy-hexanoyl-ACP  (cytosol)
   Genes: CP033092_2_2790

35. 6-methyl-3-oxo-octanoyl-ACP:NADP+ oxidoreductase, EC 1.1.1.100
   H+ + NADPH + 6-methyl-3-oxo-octanoyl-ACP <-> NADP + 6-methyl-3-hydroxy-octanoyl-ACP  (cytosol)
   Genes: CP033092_2_2790

36. 8-methyl-3-oxo-decanoyl-ACP:NADP+ oxidoreductase, EC 1.1.1.100
   H+ + NADPH + 8-methyl-3-oxo-decanoyl-ACP <-> NADP + 8-methyl-3-hydroxy-decanoyl-ACP  (cytosol)
   Genes: CP033092_2_2790

37. 10-methyl-3-oxo-dodecanoyl-ACP:NADP+ oxidoreductase, EC 1.1.1.100
   H+ + NADPH + 10-methyl-3-oxo-dodecanoyl-ACP <-> NADP + 10-methyl-3-hydroxy-dodecanoyl-ACP  (cytosol)
   Genes: CP033092_2_2790

38. 12-methyl-3-oxo-tetra-decanoyl-ACP:NADP+ oxidoreductase, EC 1.1.1.100
   H+ + NADPH + 12-methyl-3-oxo-tetra-decanoyl-ACP <-> NADP + 12-methyl-3-hydroxy-tetra-decanoyl-ACP  (cytosol)
   Genes: CP033092_2_2790

39. 14-methyl-3-oxo-hexa-decanoyl-ACP:NADP+ oxidoreductase, EC 1.1.1.100
   H+ + NADPH + 14-methyl-3-oxo-hexa-decanoyl-ACP <-> NADP + 14-methyl-3-hydroxy-hexa-decanoyl-ACP  (cytosol)
   Genes: CP033092_2_2790

40. 5-methyl-3-oxo-hexanoyl-ACP:NADP+ oxidoreductase, EC 1.1.1.100
   H+ + NADPH + 5-methyl-3-oxo-hexanoyl-ACP <-> NADP + 5-methyl-3-hydroxy-hexanoyl-ACP  (cytosol)
   Genes: CP033092_2_2790

41. 7-methyl-3-oxo-octanoyl-ACP:NADP+ oxidoreductase, EC 1.1.1.100
   H+ + NADPH + 7-methyl-3-oxo-octanoyl-ACP <-> NADP + 7-methyl-3-hydroxy-octanoyl-ACP  (cytosol)
   Genes: CP033092_2_2790

42. 9-methyl-3-oxo-decanoyl-ACP:NADP+ oxidoreductase, EC 1.1.1.100
   H+ + NADPH + 9-methyl-3-oxo-decanoyl-ACP <-> NADP + 9-methyl-3-hydroxy-decanoyl-ACP  (cytosol)
   Genes: CP033092_2_2790

43. 11-methyl-3-oxo-dodecanoyl-ACP:NADP+ oxidoreductase, EC 1.1.1.100
   H+ + NADPH + 11-methyl-3-oxo-dodecanoyl-ACP <-> NADP + 11-methyl-3-hydroxy-dodecanoyl-ACP  (cytosol)
   Genes: CP033092_2_2790

44. 13-methyl-3-oxo-tetra-decanoyl-ACP:NADP+ oxidoreductase, EC 1.1.1.100
   H+ + NADPH + 13-methyl-3-oxo-tetra-decanoyl-ACP <-> NADP + 13-methyl-3-hydroxy-tetra-decanoyl-ACP  (cytosol)
   Genes: CP033092_2_2790

45. 15-methyl-3-oxo-hexa-decanoyl-ACP:NADP+ oxidoreductase, EC 1.1.1.100
   H+ + NADPH + 15-methyl-3-oxo-hexa-decanoyl-ACP <-> NADP + 15-methyl-3-hydroxy-hexa-decanoyl-ACP  (cytosol)
   Genes: CP033092_2_2790

46. 4-methyl-3-oxo-pentanoyl-ACP:NADP+ oxidoreductase, EC 1.1.1.100
   H+ + NADPH + 4-methyl-3-oxo-pentanoyl-ACP <-> NADP + 4-methyl-3-hydroxy-pentanoyl-ACP  (cytosol)
   Genes: CP033092_2_2790

47. 6-methyl-3-oxo-heptanoyl-ACP:NADP+ oxidoreductase, EC 1.1.1.100
   H+ + NADPH + 6-methyl-3-oxo-heptanoyl-ACP <-> NADP + 6-methyl-3-hydroxy-heptanoyl-ACP  (cytosol)
   Genes: CP033092_2_2790

48. 8-methyl-3-oxo-nonanoyl-ACP:NADP+ oxidoreductase, EC 1.1.1.100
   H+ + NADPH + 8-methyl-3-oxo-nonanoyl-ACP <-> NADP + 8-methyl-3-hydroxy-nonanoyl-ACP  (cytosol)
   Genes: CP033092_2_2790

49. 10-methyl-3-oxo-undecanoyl-ACP:NADP+ oxidoreductase, EC 1.1.1.100
   H+ + NADPH + 10-methyl-3-oxo-undecanoyl-ACP <-> NADP + 10-methyl-3-hydroxy-undecanoyl-ACP  (cytosol)
   Genes: CP033092_2_2790

50. 12-methyl-3-oxo-tridecanoyl-ACP:NADP+ oxidoreductase, EC 1.1.1.100
   H+ + NADPH + 12-methyl-3-oxo-tridecanoyl-ACP <-> NADP + 12-methyl-3-hydroxy-tridecanoyl-ACP  (cytosol)
   Genes: CP033092_2_2790

51. 14-methyl-3-oxo-pentadecanoyl-ACP:NADP+ oxidoreductase, EC 1.1.1.100
   H+ + NADPH + 14-methyl-3-oxo-pentadecanoyl-ACP <-> NADP + 14-methyl-3-hydroxy-pentadecanoyl-ACP  (cytosol)
   Genes: CP033092_2_2790

52. 3-Hydroxyoctodecanoyl-ACP:NADP+ oxidoreductase, EC 1.1.1.100
   H+ + NADPH + 3-Oxooctodecanoyl-ACP <-> NADP + 3-Hydroxyoctodecanoyl-ACP  (cytosol)
   Genes: CP033092_2_2790

53. acyl-[acyl-carrier-protein]:NAD+ oxidoreductase, EC 1.3.1.9
   H+ + NADH + trans-2,3-Dehydroacyl-[acyl-carrier protein] -> NAD + Acyl-[acyl-carrier protein]  (cytosol)
   Genes: CP033092_2_2491

54. (3R)-3-Hydroxypalmitoyl-[acyl-carrier protein] hydro-lyase, EC 4.2.1.59
   R-3-hydroxypalmitoyl-acyl-carrierprotein- <-> H2O + 2-Hexadecenoyl-[acyl-carrier protein]  (cytosol)
   Genes: CP033092_2_2912 or CP033092_2_3589

55. rxn07579, EC 1.3.1.9
   H+ + NADH + (2E)-Octadecenoyl-[acp] -> NAD + Stearoyl-[acyl-carrier protein]  (cytosol)
   Genes: CP033092_2_2491

56. 3-oxoacyl-[acyl-carrier-protein] synthase (n-C12:1), EC 2.3.1.179, 2.3.1.41
   H+ + Malonyl-acyl-carrierprotein- + cis-dec-3-enoyl-[acyl-carrier protein] -> CO2 + ACP + 3-oxo-cis-dodec-5-enoyl-[acyl-carrier protein]  (cytosol)
   Genes: CP033092_2_1518 or CP033092_2_2788

57. 3-oxoacyl-[acyl-carrier-protein] reductase (n-C12:1), EC 1.1.1.100
   H+ + NADPH + 3-oxo-cis-dodec-5-enoyl-[acyl-carrier protein] <-> NADP + (R)-3-hydroxy-cis-dodec-5-enoyl-[acyl-carrier protein]  (cytosol)
   Genes: CP033092_2_2790

58. 3-hydroxyacyl-[acyl-carrier-protein] dehydratase (n-C12:1), EC 4.2.1.59
   (R)-3-hydroxy-cis-dodec-5-enoyl-[acyl-carrier protein] -> H2O + trans-3-cis-5-dodecenoyl-[acyl-carrier protein]  (cytosol)
   Genes: CP033092_2_2912 or CP033092_2_3589

59. enoyl-[acyl-carrier-protein] reductase (NADH) (n-C12:1), EC 1.3.1.9
   H+ + NADH + trans-3-cis-5-dodecenoyl-[acyl-carrier protein] <-> NAD + cis-dodec-5-enoyl-[acyl-carrier protein]  (cytosol)
   Genes: CP033092_2_2491

60. 3-oxoacyl-[acyl-carrier-protein] synthase (n-C14:1), EC 2.3.1.179, 2.3.1.41
   H+ + Malonyl-acyl-carrierprotein- + cis-dodec-5-enoyl-[acyl-carrier protein] -> CO2 + ACP + 3-oxo-cis-myristol-7-eoyl-[acyl-carrier protein]  (cytosol)
   Genes: CP033092_2_1518 or CP033092_2_2788

61. 3-oxoacyl-[acyl-carrier-protein] reductase (n-C14:1), EC 1.1.1.100
   H+ + NADPH + 3-oxo-cis-myristol-7-eoyl-[acyl-carrier protein] <-> NADP + (R)-3-hydroxy-cis-myristol-7-eoyl-[acyl-carrier protein]  (cytosol)
   Genes: CP033092_2_2790

62. 3-hydroxyacyl-[acyl-carrier-protein] dehydratase (n-C14:1), EC 4.2.1.59
   (R)-3-hydroxy-cis-myristol-7-eoyl-[acyl-carrier protein] -> H2O + trans-3-cis-7-myristoleoyl-[acyl-carrier protein]  (cytosol)
   Genes: CP033092_2_2912 or CP033092_2_3589

63. enoyl-[acyl-carrier-protein] reductase (NADH) (n-C14:1), EC 1.3.1.9
   H+ + NADH + trans-3-cis-7-myristoleoyl-[acyl-carrier protein] <-> NAD + Tetradecenoyl-ACP  (cytosol)
   Genes: CP033092_2_2491

64. 3-oxoacyl-[acyl-carrier-protein] synthase (n-C16:1), EC 2.3.1.179, 2.3.1.41
   H+ + Malonyl-acyl-carrierprotein- + Tetradecenoyl-ACP -> CO2 + ACP + 3-oxo-cis-palm-9-eoyl-[acyl-carrier protein]  (cytosol)
   Genes: CP033092_2_1518 or CP033092_2_2788

65. 3-oxoacyl-[acyl-carrier-protein] reductase (n-C16:1), EC 1.1.1.100
   H+ + NADPH + 3-oxo-cis-palm-9-eoyl-[acyl-carrier protein] <-> NADP + (R)-3-hydroxy-cis-palm-9-eoyl-[acyl-carrier protein]  (cytosol)
   Genes: CP033092_2_2790

66. 3-hydroxyacyl-[acyl-carrier-protein] dehydratase (n-C16:1), EC 4.2.1.59
   (R)-3-hydroxy-cis-palm-9-eoyl-[acyl-carrier protein] -> H2O + trans-3-cis-9-palmitoleoyl-[acyl-carrier protein]  (cytosol)
   Genes: CP033092_2_2912 or CP033092_2_3589

67. enoyl-[acyl-carrier-protein] reductase (NADH) (n-C16:1), EC 1.3.1.9
   H+ + NADH + trans-3-cis-9-palmitoleoyl-[acyl-carrier protein] <-> NAD + Hexadecenoyl-ACP  (cytosol)
   Genes: CP033092_2_2491

68. 3-oxoacyl-[acyl-carrier-protein] synthase (n-C18:1), EC 2.3.1.179, 2.3.1.41
   H+ + Malonyl-acyl-carrierprotein- + Hexadecenoyl-ACP -> CO2 + ACP + 3-oxo-cis-vacc-11-enoyl-[acyl-carrier protein]  (cytosol)
   Genes: CP033092_2_1518 or CP033092_2_2788

69. 3-oxoacyl-[acyl-carrier-protein] reductase (n-C18:1), EC 1.1.1.100
   H+ + NADPH + 3-oxo-cis-vacc-11-enoyl-[acyl-carrier protein] <-> NADP + (R)-3-hydroxy-cis-vacc-11-enoyl-[acyl-carrier protein]  (cytosol)
   Genes: CP033092_2_2790

70. 3-hydroxyacyl-[acyl-carrier-protein] dehydratase (n-C18:1), EC 4.2.1.59
   (R)-3-hydroxy-cis-vacc-11-enoyl-[acyl-carrier protein] -> H2O + trans-3-cis-11-vacceoyl-[acyl-carrier protein]  (cytosol)
   Genes: CP033092_2_2912 or CP033092_2_3589

71. enoyl-[acyl-carrier-protein] reductase (NADH) (n-C18:1), EC 1.3.1.9
   H+ + NADH + trans-3-cis-11-vacceoyl-[acyl-carrier protein] <-> NAD + Octadecenoyl-ACP  (cytosol)
   Genes: CP033092_2_2491

72. b-ketoacyl synthetase (Iso-C14:0), EC 2.3.1.179, 2.3.1.41
   12 H+ + 8 NADPH + 4 Malonyl-acyl-carrierprotein- + Iso-C6:0 ACP -> 4 H2O + 4 CO2 + 8 NADP + 4 ACP + Iso-C14:0 ACP  (cytosol)
   Genes: CP033092_2_1518 or CP033092_2_2788

73. b-ketoacyl synthetase (Iso-C15:0), EC 2.3.1.179, 2.3.1.41
   12 H+ + 8 NADPH + 4 Malonyl-acyl-carrierprotein- + Iso-C7:0 ACP -> 4 H2O + 4 CO2 + 8 NADP + 4 ACP + iso-C15:0 ACP  (cytosol)
   Genes: CP033092_2_1518 or CP033092_2_2788

74. b-ketoacyl synthetase (C15:0), EC 2.3.1.179, 2.3.1.41
   15 H+ + 10 NADPH + 5 Malonyl-acyl-carrierprotein- + Fatty Acid (n-C5:0 ACP) -> 5 H2O + 5 CO2 + 10 NADP + 5 ACP + pentadecanoyl-ACP (n-C15:0ACP)  (cytosol)
   Genes: CP033092_2_1518 or CP033092_2_2788

75. b-ketoacyl synthetase (Iso-C16:0), EC 2.3.1.179, 2.3.1.41
   15 H+ + 10 NADPH + 5 Malonyl-acyl-carrierprotein- + Iso-C6:0 ACP -> 5 H2O + 5 CO2 + 10 NADP + 5 ACP + Iso-C16:0 ACP  (cytosol)
   Genes: CP033092_2_1518 or CP033092_2_2788

76. b-ketoacyl synthetase (C17:0), EC 2.3.1.179, 2.3.1.41
   18 H+ + 12 NADPH + 6 Malonyl-acyl-carrierprotein- + Fatty Acid (n-C5:0 ACP) -> 6 H2O + 6 CO2 + 12 NADP + 6 ACP + heptadecanoyl-ACP (n-C17:0ACP)  (cytosol)
   Genes: CP033092_2_1518 or CP033092_2_2788

Genes: CP033092_2_3084, CP033092_2_732, CP033092_2_87, CP033092_2_2089, CP033092_2_2184, CP033092_2_2491, CP033092_2_3733, CP033092_2_735, CP033092_2_2912, CP033092_2_3589, CP033092_2_2790, CP033092_2_1518, CP033092_2_2788, CP033092_2_2792

Subsystem: 8-amino-7-oxononanoate biosynthesis I